KBase model GCF_001908775.1: Starch and sucrose metabolism
Organism: Xanthomonas hortorum pv. gardneri
10 reactions and 13 genes.
The model file names no subsystems; reactions are grouped by the subsystem or pathway that their identifiers have in BiGG, VMH, KEGG or MetaCyc, so a group may be only a fragment of its pathway.

1. maltose glucohydrolase, EC 3.2.1.20
   H2O + Maltose -> 2 D-Glucose  (cytosol)
   Genes: BI317_RS18685 and BI317_RS14215

2. Amylomaltase (maltotetraose), EC 2.4.1.25, 2.4.1.8, 3.2.1.20
   Maltose + Maltotetraose <-> D-Glucose + Maltopentaose  (cytosol)
   Genes: BI317_RS21820

3. Amylomaltase (maltopentaose), EC 2.4.1.25, 2.4.1.8, 3.2.1.20
   Maltose + Maltopentaose <-> D-Glucose + Maltohexaose  (cytosol)
   Genes: BI317_RS21820

4. Amylomaltase (maltotriose), EC 2.4.1.25, 2.4.1.8, 3.2.1.20
   Maltose + Amylotriose <-> D-Glucose + Maltotetraose  (cytosol)
   Genes: BI317_RS21820

5. alpha,alpha-Trehalose glucohydrolase, EC 3.2.1.28
   H2O + TRHL <-> 2 D-Glucose  (cytosol)
   Genes: BI317_RS20510

6. Maltose alpha-D-glucosylmutase, EC 5.4.99.16
   Maltose <-> TRHL  (cytosol)
   Genes: BI317_RS24035

7. cellobiose glucohydrolase, EC 3.2.1.21
   H2O + CELB -> 2 beta-D-Glucose  (cytosol)
   Genes: (BI317_RS08495 and BI317_RS08950 and BI317_RS15405 and BI317_RS06930 and BI317_RS03160) or BI317_RS14105

8. Trehalose-6-phosphate phosphohydrolase, EC 3.1.3.12
   H2O + Trehalose 6-phosphate -> Phosphate + TRHL  (cytosol)
   Genes: BI317_RS18045

9. CTP:alpha-D-glucose-1-phosphate cytidylyltransferase, EC 2.7.7.33
   CTP + Glucose-1-phosphate <-> PPi + CDP-glucose  (cytosol)
   Genes: BI317_RS12570

10. cellobiose glucohydrolase, EC 3.2.1.21, 3.2.1.74
   H2O + CELB -> 2 D-Glucose  (cytosol)
   Genes: BI317_RS08495 and BI317_RS08950 and BI317_RS15405 and BI317_RS06930 and BI317_RS03160